One subsystem of Streptococcus pneumoniae R6 SEED model (ModelSEED/ProjectNotebooks), a genome-scale metabolic model of Streptococcus pneumoniae R6: 14 reactions and 9 genes.

reaction | equation | compartment | EC | gene rule | PMID
3-Isopropylmalate:NAD+ oxidoreductase | NAD + 3-Isopropylmalate ⇌ NADH + H+ + 2-isopropyl-3-oxosuccinate | cytosol | 1.1.1.85 | peg.1134 | -
(R)-2,3-Dihydroxy-3-methylpentanoate:NADP+ oxidoreductase | NADP + 2,3-Dihydroxy-3-methylvalerate ⇌ NADPH + H+ + (R)-3-Hydroxy-3-methyl-2-oxopentanoate | cytosol | 1.1.1.86 | peg.403 | -
(S)-2-Aceto-2-hydroxybutanoate:NADP+ oxidoreductase (isomerizing) | 2-Aceto-2-hydroxybutanoate ⇌ (R)-3-Hydroxy-3-methyl-2-oxopentanoate | cytosol | 1.1.1.86 | peg.403 | -
2-Acetolactate methylmutase | ALCTT ⇌ 2-Oxo-3-hydroxyisovalerate | cytosol | 5.4.99.3 | peg.403 | -
(R)-2,3-Dihydroxy-3-methylbutanoate:NADP+ oxidoreductase | NADP + 2,3-Dihydroxy-isovalerate ⇌ NADPH + H+ + 2-Oxo-3-hydroxyisovalerate | cytosol | 1.1.1.86 | peg.403 | -
L-threonine ammonia-lyase | L-Threonine → NH3 + 2-Oxobutyrate | cytosol | 4.3.1.19 | peg.406 | -
(S)-2-Aceto-2-hydroxybutanoate pyruvate-lyase (carboxylating) | 2-Oxobutyrate + 2-Hydroxyethyl-ThPP ⇌ TPP + 2-Aceto-2-hydroxybutanoate | cytosol | 2.2.1.6 | peg.2167 and peg.401 | -
pyruvate:thiamin diphosphate acetaldehydetransferase | Pyruvate + TPP + H+ → CO2 + 2-Hydroxyethyl-ThPP | cytosol | 1.2.4.1 | peg.2167 and peg.401 | -
2-Acetolactate pyruvate-lyase (carboxylating) | TPP + ALCTT ⇌ Pyruvate + 2-Hydroxyethyl-ThPP | cytosol | 2.2.1.6 | peg.2167 and peg.401 | -
3-Isopropylmalate hydro-lyase | 3-Isopropylmalate ⇌ H2O + 2-Isopropylmaleate | cytosol | 4.2.1.33 | peg.1132 | -
2-Isopropylmalate hydro-lyase | 2-Isopropylmalate ⇌ H2O + 2-Isopropylmaleate | cytosol | 4.2.1.33 | peg.1132 | -
2,3-Dihydroxy-3-methylbutanoate hydro-lyase | 2,3-Dihydroxy-isovalerate → H2O + 3-Methyl-2-oxobutanoate | cytosol | 4.2.1.9 | peg.1932 | -
3-Carboxy-3-hydroxy-4-methylpentanoate 3-methyl-2-oxobutanoate-lyase | H2O + Acetyl-CoA + 3-Methyl-2-oxobutanoate → CoA + H+ + 2-Isopropylmalate | cytosol | 2.3.3.13 | peg.1135 and peg.1136 | -
(R)-2,3-Dihydroxy-3-methylpentanoate hydro-lyase | 2,3-Dihydroxy-3-methylvalerate → H2O + 3MOP | cytosol | 4.2.1.9 | peg.1932 | -

Genes: peg.2167, peg.401, peg.1132, peg.1134, peg.1135, peg.1136, peg.403, peg.406, peg.1932

Subsystem: Branched-Chain Amino Acid Biosynthesis